A KEGG organism pathway
Organism: Vibrio crassostreae (Prokaryotes > Bacteria > other Gammaproteobacteria > Vibrio) (part 5 of 9)
The steps and any description are KEGG's general ones. This genome's genes are matched to them by orthology.

Reaction sequence 66
(1) L-Proline <=> (S)-1-Pyrroline-5-carboxylate. L-Proline + Quinone <=> (S)-1-Pyrroline-5-carboxylate + Hydroquinone (R01253, EC 1.5.5.2). Catalysed by RHH-type transcriptional regulator, proline utilization regulon repressor / proline dehydrogenase / delta 1-pyrroline-5-carboxylate dehydrogenase: putA (IS519_17225).
(2) (S)-1-Pyrroline-5-carboxylate <=> L-Glutamate 5-semialdehyde. L-Glutamate 5-semialdehyde <=> (S)-1-Pyrroline-5-carboxylate + H2O (R03314). Non-enzymatic.
(3) L-Glutamate 5-semialdehyde <=> L-Glutamate. L-Glutamate 5-semialdehyde + NADP+ + H2O <=> L-Glutamate + NADPH + H+ (R13148, EC 1.2.1.88). Catalysed by RHH-type transcriptional regulator, proline utilization regulon repressor / proline dehydrogenase / delta 1-pyrroline-5-carboxylate dehydrogenase: putA.

Reaction sequence 67
(1) UDP-glucose <=> UDP-glucuronate. UDP-glucose + H2O + 2 NAD+ <=> UDP-glucuronate + 2 NADH + 2 H+ (R00286, EC 1.1.1.22). Catalysed by UDPglucose 6-dehydrogenase: IS519_09400, IS519_09490.
(2) UDP-glucuronate <=> UDP-D-galacturonate (R01385, EC 5.1.3.6). Catalysed by UDP-glucuronate 4-epimerase: IS519_09395, IS519_09580.

Reaction sequence 68 (genes listed for only part of it)
(1) alpha-D-Glucose <=> alpha-D-Glucose 6-phosphate. Reaction R01786 or R02189 or R09085. No gene is listed for this step.
(2) alpha-D-Glucose 6-phosphate <=> D-Fructose 6-phosphate. Reaction R13199 (pgi), as in step 9 of reaction sequence 5.
(3) D-Fructose 6-phosphate <=> D-Fructose 1,6-bisphosphate. ATP + D-Fructose 6-phosphate <=> ADP + D-Fructose 1,6-bisphosphate (R00756, EC 2.7.1.11). Catalysed by 6-phosphofructokinase 1: pfkA (IS519_11600).
(4) D-Fructose 1,6-bisphosphate <=> Glycerone phosphate + D-Glyceraldehyde 3-phosphate. Reaction R01068 (fbaA, IS519_17495, IS519_24275), as in step 7 of reaction sequence 19.
(5) Glycerone phosphate <=> D-Glyceraldehyde 3-phosphate. Reaction R01015 (tpiA), as in step 6 of reaction sequence 19.
(6) D-Glyceraldehyde 3-phosphate <=> 3-Phospho-D-glyceroyl phosphate. Reaction R01061 (gap, IS519_23480), as in step 5 of reaction sequence 19.
(7) 3-Phospho-D-glyceroyl phosphate <=> 3-Phospho-D-glycerate. Reaction R01512 (IS519_12835), as in step 4 of reaction sequence 19.
(8) 3-Phospho-D-glycerate <=> 2-Phospho-D-glycerate. Reaction R01518 (gpmM), as in step 3 of reaction sequence 19.
(9) 2-Phospho-D-glycerate <=> Phosphoenolpyruvate. Reaction R00658 (eno), as in step 2 of reaction sequence 19.
(10) Phosphoenolpyruvate <=> Pyruvate. ATP + Pyruvate <=> ADP + Phosphoenolpyruvate (R00200, EC 2.7.1.40). Catalysed by pyruvate kinase: pykF (IS519_08355), pyk (IS519_15860).

Reaction sequence 69 (genes listed for only part of it)
(1) Acetyl-CoA <=> Pyruvate. Reaction R01196 or R10866. No gene is listed for this step.
(2) Pyruvate <=> Phosphoenolpyruvate. ATP + Pyruvate + H2O <=> AMP + Phosphoenolpyruvate + Orthophosphate (R00199, EC 2.7.9.2). Catalysed by pyruvate, water dikinase: IS519_01510, ppsA (IS519_23860).
(3) Phosphoenolpyruvate <=> Oxaloacetate. Orthophosphate + Oxaloacetate <=> H2O + Phosphoenolpyruvate + CO2 (R00345, EC 4.1.1.31). Catalysed by phosphoenolpyruvate carboxylase: ppc (IS519_11710).
(4) Oxaloacetate <=> (S)-Malate. Reaction R00342 (mdh), as in step 10 of reaction sequence 6.
(5) (S)-Malate <=> Fumarate. Reaction R01082 (IS519_03905, IS519_11485, IS519_16715), as in step 9 of reaction sequence 6.
(6) Fumarate <=> Succinate. Reaction R02164 (sdhA, IS519_15020, sdhC, sdhD, frdA, IS519_09165, frdC, frdD), as in step 8 of reaction sequence 6.
(7) Succinate <=> Succinyl-CoA. Reaction R00405 (sucD, sucC), as in step 7 of reaction sequence 6.
(8) Succinyl-CoA <=> 2-Oxoglutarate. Reaction R01197. No gene is listed for this step.
(9) 2-Oxoglutarate <=> Isocitrate. Reaction R00267 (IS519_16035), as in step 3 of reaction sequence 6.
(10) Isocitrate <=> cis-Aconitate. Reaction R01900 (acnB), as in step 2 of reaction sequence 6.
(11) cis-Aconitate <=> Citrate. Reaction R01325 (acnB), as in step 2 of reaction sequence 6.
(12) Citrate <=> (3S)-Citryl-CoA. Reaction R01322. No gene is listed for this step.
(13) (3S)-Citryl-CoA <=> Oxaloacetate + Acetyl-CoA. Reaction R00354. No gene is listed for this step.

Reaction sequence 70 (genes listed for only part of it)
(1) D-Glyceraldehyde 3-phosphate + Pyruvate <=> 1-Deoxy-D-xylulose 5-phosphate. Pyruvate + D-Glyceraldehyde 3-phosphate <=> 1-Deoxy-D-xylulose 5-phosphate + CO2 (R05636, EC 2.2.1.7). Catalysed by 1-deoxy-D-xylulose-5-phosphate synthase: dxs (IS519_14205).
(2) 1-Deoxy-D-xylulose 5-phosphate <=> 2-C-Methyl-D-erythritol 4-phosphate. 2-C-Methyl-D-erythritol 4-phosphate + NADP+ <=> 1-Deoxy-D-xylulose 5-phosphate + NADPH + H+ (R05688, EC 1.1.1.267). Catalysed by 1-deoxy-D-xylulose-5-phosphate reductoisomerase: ispC (IS519_14495).
(3) 2-C-Methyl-D-erythritol 4-phosphate <=> 4-(Cytidine 5'-diphospho)-2-C-methyl-D-erythritol. 2-C-Methyl-D-erythritol 4-phosphate + CTP <=> 4-(Cytidine 5'-diphospho)-2-C-methyl-D-erythritol + Diphosphate (R05633, EC 2.7.7.60). Catalysed by 2-C-methyl-D-erythritol 4-phosphate cytidylyltransferase: ispD (IS519_13025).
(4) 4-(Cytidine 5'-diphospho)-2-C-methyl-D-erythritol <=> 2-Phospho-4-(cytidine 5'-diphospho)-2-C-methyl-D-erythritol. 4-(Cytidine 5'-diphospho)-2-C-methyl-D-erythritol + ATP <=> 2-Phospho-4-(cytidine 5'-diphospho)-2-C-methyl-D-erythritol + ADP (R05634, EC 2.7.1.148). Catalysed by 4-diphosphocytidyl-2-C-methyl-D-erythritol kinase: ispE (IS519_06525).
(5) 2-Phospho-4-(cytidine 5'-diphospho)-2-C-methyl-D-erythritol <=> 2-C-Methyl-D-erythritol 2,4-cyclodiphosphate. 2-Phospho-4-(cytidine 5'-diphospho)-2-C-methyl-D-erythritol <=> 2-C-Methyl-D-erythritol 2,4-cyclodiphosphate + CMP (R05637, EC 4.6.1.12). Catalysed by 2-C-methyl-D-erythritol 2,4-cyclodiphosphate synthase: ispF (IS519_13030).
(6) 2-C-Methyl-D-erythritol 2,4-cyclodiphosphate <=> 1-Hydroxy-2-methyl-2-butenyl 4-diphosphate. 2-C-Methyl-D-erythritol 2,4-cyclodiphosphate + 2 Reduced ferredoxin <=> 1-Hydroxy-2-methyl-2-butenyl 4-diphosphate + H2O + 2 Oxidized ferredoxin (R08689, EC 1.17.7.1). Catalysed by (E)-4-hydroxy-3-methylbut-2-enyl-diphosphate synthase: ispG (IS519_07375). Alternatively: 1-Hydroxy-2-methyl-2-butenyl 4-diphosphate + H2O + Oxidized flavodoxin <=> 2-C-Methyl-D-erythritol 2,4-cyclodiphosphate + Reduced flavodoxin (R10859, EC 1.17.7.3). Catalysed by (E)-4-hydroxy-3-methylbut-2-enyl-diphosphate synthase: ispG.
(7) 1-Hydroxy-2-methyl-2-butenyl 4-diphosphate <=> Isopentenyl diphosphate. 1-Hydroxy-2-methyl-2-butenyl 4-diphosphate + 2 Reduced ferredoxin + 2 H+ <=> Isopentenyl diphosphate + 2 Oxidized ferredoxin + H2O (R05884, EC 1.17.7.4). Catalysed by 4-hydroxy-3-methylbut-2-en-1-yl diphosphate reductase: ispH (IS519_07715).
(8) Isopentenyl diphosphate <=> Dimethylallyl diphosphate. Reaction R01123. No gene is listed for this step.

Reaction sequence 71 (genes listed for only part of it)
(1) Malonyl-[acyl-carrier protein] <=> Malonyl-[acp] methyl ester. S-Adenosyl-L-methionine + Malonyl-[acyl-carrier protein] <=> S-Adenosyl-L-homocysteine + Malonyl-[acp] methyl ester (R09543, EC 2.1.1.197). Catalysed by malonyl-CoA O-methyltransferase: bioC (IS519_04825).
(2) Malonyl-[acp] methyl ester <=> 3-Ketoglutaryl-[acp] methyl ester. Malonyl-[acp] methyl ester + Malonyl-[acyl-carrier protein] <=> 3-Ketoglutaryl-[acp] methyl ester + CO2 + Acyl-carrier protein (R10115, EC 2.3.1.179, 2.3.1.41). Catalysed by 3-oxoacyl-[acyl-carrier-protein] synthase I: IS519_06400, fabB; 3-oxoacyl-[acyl-carrier-protein] synthase II: IS519_06415, fabF.
(3) 3-Ketoglutaryl-[acp] methyl ester <=> 3-Hydroxyglutaryl-[acp] methyl ester. 3-Ketoglutaryl-[acp] methyl ester + NADPH + H+ <=> 3-Hydroxyglutaryl-[acp] methyl ester + NADP+ (R10116, EC 1.1.1.100). Catalysed by 3-oxoacyl-[acyl-carrier protein] reductase: IS519_00795, fabG.
(4) 3-Hydroxyglutaryl-[acp] methyl ester <=> Enoylglutaryl-[acp] methyl ester. 3-Hydroxyglutaryl-[acp] methyl ester <=> Enoylglutaryl-[acp] methyl ester + H2O (R10117, EC 4.2.1.59). Catalysed by 3-hydroxyacyl-[acyl-carrier-protein] dehydratase: fabZ.
(5) Enoylglutaryl-[acp] methyl ester <=> Glutaryl-[acp] methyl ester. Reaction R10118. No gene is listed for this step.
(6) Glutaryl-[acp] methyl ester <=> 3-Ketopimeloyl-[acp] methyl ester. Glutaryl-[acp] methyl ester + Malonyl-[acyl-carrier protein] <=> 3-Ketopimeloyl-[acp] methyl ester + CO2 + Acyl-carrier protein (R10119, EC 2.3.1.179, 2.3.1.41). Catalysed by 3-oxoacyl-[acyl-carrier-protein] synthase I: IS519_06400, fabB; 3-oxoacyl-[acyl-carrier-protein] synthase II: IS519_06415, fabF.
(7) 3-Ketopimeloyl-[acp] methyl ester <=> 3-Hydroxypimeloyl-[acp] methyl ester. 3-Ketopimeloyl-[acp] methyl ester + NADPH + H+ <=> 3-Hydroxypimeloyl-[acp] methyl ester + NADP+ (R10120, EC 1.1.1.100). Catalysed by 3-oxoacyl-[acyl-carrier protein] reductase: IS519_00795, fabG.
(8) 3-Hydroxypimeloyl-[acp] methyl ester <=> Enoylpimeloyl-[acp] methyl ester. 3-Hydroxypimeloyl-[acp] methyl ester <=> Enoylpimeloyl-[acp] methyl ester + H2O (R10121, EC 4.2.1.59). Catalysed by 3-hydroxyacyl-[acyl-carrier-protein] dehydratase: fabZ.
(9) Enoylpimeloyl-[acp] methyl ester <=> Pimeloyl-[acyl-carrier protein] methyl ester. Reaction R10122. No gene is listed for this step.
(10) Pimeloyl-[acyl-carrier protein] methyl ester <=> Pimeloyl-[acyl-carrier protein]. Pimeloyl-[acyl-carrier protein] methyl ester + H2O <=> Pimeloyl-[acyl-carrier protein] + Methanol (R09725, EC 3.1.1.85). Catalysed by pimeloyl-[acyl-carrier protein] methyl ester esterase: bioH (IS519_09700).

Reaction sequence 72 (genes listed for only part of it)
(1) Glycine <=> L-Serine. Reaction R00945 (IS519_14350, IS519_20810), as in step 1 of reaction sequence 41.
(2) L-Serine <=> Hydroxypyruvate. L-Serine + Glyoxylate <=> Hydroxypyruvate + Glycine (R00588, EC 2.6.1.45). Catalysed by alanine-glyoxylate transaminase / serine-glyoxylate transaminase / serine-pyruvate transaminase: IS519_08720.
(3) Hydroxypyruvate <=> D-Glycerate. D-Glycerate + NAD+ <=> Hydroxypyruvate + NADH + H+ (R01388, EC 1.1.1.29). Catalysed by glycerate dehydrogenase: IS519_08545.
(4) D-Glycerate <=> 2-Phospho-D-glycerate. D-Glycerate + ATP <=> 2-Phospho-D-glycerate + ADP (R08572, EC 2.7.1.165). Catalysed by glycerate 2-kinase: IS519_18320, IS519_20685; glycerate 2-kinase: IS519_24935.
(5) 2-Phospho-D-glycerate <=> Phosphoenolpyruvate. Reaction R00658 (eno), as in step 2 of reaction sequence 19.
(6) Phosphoenolpyruvate <=> Oxaloacetate. Reaction R00345 (ppc), as in step 3 of reaction sequence 69.
(7) Oxaloacetate <=> (S)-Malate. Reaction R00342 (mdh), as in step 10 of reaction sequence 6.
(8) (S)-Malate <=> L-Malyl-CoA. Reaction R01256. No gene is listed for this step.
(9) L-Malyl-CoA <=> Glyoxylate. Reaction R00473. No gene is listed for this step.
(10) Glyoxylate <=> Glycine. Reaction R00588 (IS519_08720), as in step 2 of reaction sequence 72.

Reaction sequence 73 (genes listed for only part of it)
(1) D-Ribulose 1,5-bisphosphate <=> 2-Phosphoglycolate + 3-Phospho-D-glycerate. Reaction R03140. No gene is listed for this step.
(2) 2-Phosphoglycolate <=> Glycolate. 2-Phosphoglycolate + H2O <=> Glycolate + Orthophosphate (R01334, EC 3.1.3.18). Catalysed by phosphoglycolate phosphatase: IS519_11820, IS519_24520.
(3) Glycolate + Oxygen <=> Glyoxylate + Hydrogen peroxide. Reaction R00475. No gene is listed for this step.
(4) Hydrogen peroxide => Oxygen. 2 Hydrogen peroxide <=> Oxygen + 2 H2O (R00009, EC 1.11.1.6). Catalysed by catalase: IS519_18325.
(5) From the product of step 3: Glyoxylate + L-Glutamate <=> 2-Oxoglutarate + Glycine. Glycine + 2-Oxoglutarate <=> Glyoxylate + L-Glutamate (R00372, EC 2.6.1.44, 2.6.1.-). Catalysed by alanine-glyoxylate transaminase / serine-glyoxylate transaminase / serine-pyruvate transaminase: IS519_08720; 2-aminoadipate transaminase: IS519_25145.
- Alternative to step 5: Glyoxylate <=> Glycine. L-Alanine + Glyoxylate <=> Pyruvate + Glycine (R00369, EC 2.6.1.44, 2.6.1.-). Catalysed by alanine-glyoxylate transaminase / serine-glyoxylate transaminase / serine-pyruvate transaminase: IS519_08720; 2-aminoadipate transaminase: IS519_25145.
(6) Glycine <=> L-Serine. Reaction R00945 (IS519_14350, IS519_20810), as in step 1 of reaction sequence 41.
(7) L-Serine + Glyoxylate <=> Hydroxypyruvate + Glycine. Reaction R00588 (IS519_08720), as in step 2 of reaction sequence 72.
(8) Hydroxypyruvate <=> D-Glycerate. Reaction R01388 (IS519_08545), as in step 3 of reaction sequence 72.
(9) D-Glycerate <=> 3-Phospho-D-glycerate. Reaction R01514. No gene is listed for this step.
(10) From the product of step 7: Glycine <=> Ammonia. Reaction R01221 (gcvP, IS519_11750, lpdA, gcvT, gcvH), as in step 4 of reaction sequence 44.

Reaction sequence 74 (genes listed for only part of it)
(1) L-Glutamyl-tRNA(Glu) <=> (S)-4-Amino-5-oxopentanoate. Reaction R04109 (hemA), as in step 2 of reaction sequence 8.
(2) (S)-4-Amino-5-oxopentanoate <=> 5-Aminolevulinate. Reaction R02272 (hemL), as in step 3 of reaction sequence 8.
(3) 5-Aminolevulinate <=> Porphobilinogen. Reaction R00036 (hemB), as in step 4 of reaction sequence 8.
(4) Porphobilinogen <=> Hydroxymethylbilane. Reaction R00084 (hemC), as in step 5 of reaction sequence 8.
(5) Hydroxymethylbilane <=> Uroporphyrinogen III. Reaction R03165 (IS519_10845), as in step 6 of reaction sequence 8.
(6) Uroporphyrinogen III <=> Precorrin 2. 2 S-Adenosyl-L-methionine + Uroporphyrinogen III <=> 2 S-Adenosyl-L-homocysteine + Precorrin 2 (R03194, EC 2.1.1.107). Catalysed by uroporphyrin-III C-methyltransferase: cobA (IS519_13080), cobA (IS519_22015); uroporphyrin-III C-methyltransferase: IS519_10840.
(7) Precorrin 2 <=> Sirohydrochlorin. Precorrin 2 + NAD+ <=> Sirohydrochlorin + NADH + H+ (R03947, EC 1.3.1.76). Catalysed by precorrin-2 dehydrogenase: IS519_01495.
(8) Sirohydrochlorin <=> Siroheme. Reaction R02864. No gene is listed for this step.

Reaction sequence 75 (genes listed for only part of it)
(1) GTP <=> Formamidopyrimidine nucleoside triphosphate. Reaction R00428 (folE), as in step 1 of reaction sequence 3.
(2) Formamidopyrimidine nucleoside triphosphate <=> 2,5-Diaminopyrimidine nucleoside triphosphate. Reaction R05046 (folE), as in step 2 of reaction sequence 3.
(3) 2,5-Diaminopyrimidine nucleoside triphosphate <=> 2,5-Diamino-6-(5'-triphosphoryl-3',4'-trihydroxy-2'-oxopentyl)-amino-4-oxopyrimidine. Reaction R05048 (folE), as in step 3 of reaction sequence 3.
(4) 2,5-Diamino-6-(5'-triphosphoryl-3',4'-trihydroxy-2'-oxopentyl)-amino-4-oxopyrimidine <=> 7,8-Dihydroneopterin 3'-triphosphate. Reaction R04639 (folE), as in step 4 of reaction sequence 3.
(5) 7,8-Dihydroneopterin 3'-triphosphate <=> 6-Carboxy-5,6,7,8-tetrahydropterin. Reaction R09959. No gene is listed for this step.
(6) 6-Carboxy-5,6,7,8-tetrahydropterin <=> 7-Carboxy-7-carbaguanine. 6-Carboxy-5,6,7,8-tetrahydropterin <=> 7-Carboxy-7-carbaguanine + Ammonia (R10002, EC 4.3.99.3). Catalysed by 7-carboxy-7-deazaguanine synthase: queE (IS519_01340).
(7) 7-Carboxy-7-carbaguanine <=> 7-Cyano-7-carbaguanine. 2 ATP + Ammonia + 7-Carboxy-7-carbaguanine <=> 2 AMP + 2 Diphosphate + 7-Cyano-7-carbaguanine (R09978, EC 6.3.4.20). Catalysed by 7-cyano-7-deazaguanine synthase: queC (IS519_01345).
(8) 7-Cyano-7-carbaguanine <=> 7-Aminomethyl-7-carbaguanine. 7-Aminomethyl-7-carbaguanine + 2 NADP+ <=> 7-Cyano-7-carbaguanine + 2 NADPH + 2 H+ (R07605, EC 1.7.1.13). Catalysed by 7-cyano-7-deazaguanine reductase: queF (IS519_14275).

Reaction sequence 76
(1) L-Valine <=> 3-Methyl-2-oxobutanoic acid. Reaction R01214 (IS519_10340), as in step 5 of reaction sequence 7.
(2) 3-Methyl-2-oxobutanoic acid <=> 2-Dehydropantoate. 5,10-Methylenetetrahydrofolate + 3-Methyl-2-oxobutanoic acid + H2O <=> Tetrahydrofolate + 2-Dehydropantoate (R01226, EC 2.1.2.11). Catalysed by 3-methyl-2-oxobutanoate hydroxymethyltransferase: panB (IS519_13335).
(3) 2-Dehydropantoate <=> (R)-Pantoate. (R)-Pantoate + NADP+ <=> 2-Dehydropantoate + NADPH + H+ (R02472, EC 1.1.1.169). Catalysed by 2-dehydropantoate 2-reductase: panE (IS519_06845).
(4) New starting compound: L-Aspartate <=> beta-Alanine. L-Aspartate <=> beta-Alanine + CO2 (R00489, EC 4.1.1.11). Catalysed by aspartate 1-decarboxylase: panP (IS519_04055).
(5) (R)-Pantoate + beta-Alanine <=> Pantothenate. ATP + (R)-Pantoate + beta-Alanine <=> AMP + Diphosphate + Pantothenate (R02473, EC 6.3.2.1). Catalysed by pantoate--beta-alanine ligase: panC (IS519_13330).

Reaction sequence 77 (genes listed for only part of it)
(1) Xanthine <=> Urate. Reaction R02103 (xdhA, xdhB), as in step 7 of reaction sequence 28.
(2) Urate <=> 5-Hydroxyisourate. Reaction R02106 or R09514. No gene is listed for this step.
(3) 5-Hydroxyisourate <=> 5-Hydroxy-2-oxo-4-ureido-2,5-dihydro-1H-imidazole-5-carboxylate. 5-Hydroxyisourate + H2O <=> 5-Hydroxy-2-oxo-4-ureido-2,5-dihydro-1H-imidazole-5-carboxylate (R06601, EC 3.5.2.17). Catalysed by 5-hydroxyisourate hydrolase: uraH (IS519_24895).
(4) 5-Hydroxy-2-oxo-4-ureido-2,5-dihydro-1H-imidazole-5-carboxylate <=> (S)-Allantoin. 5-Hydroxy-2-oxo-4-ureido-2,5-dihydro-1H-imidazole-5-carboxylate <=> (S)-Allantoin + CO2 (R06604, EC 4.1.1.97). Catalysed by 2-oxo-4-hydroxy-4-carboxy-5-ureidoimidazoline decarboxylase: uraD (IS519_24885).
(5) (S)-Allantoin <=> Allantoate. (S)-Allantoin + H2O <=> Allantoate (R02425, EC 3.5.2.5). Catalysed by allantoinase: puuE (IS519_24890).
(6) Allantoate <=> Urea. Allantoate + H2O <=> (S)-Ureidoglycolate + Urea (R02422, EC 3.5.3.4). Catalysed by allantoicase: alc (IS519_24880).

Reaction sequence 78 (genes listed for only part of it)
(1) UDP <=> dUDP. Reaction R02018 (nrdA, nrdB), as in step 7 of reaction sequence 18.
(2) dUDP <=> dUTP. Reaction R02331 (ndk), as in step 8 of reaction sequence 18.
(3) dUTP <=> dUMP. Reaction R02100. No gene is listed for this step.
(4) dUMP <=> dTMP. dUMP + 5,10-Methylenetetrahydrofolate <=> Dihydrofolate + dTMP (R02101, EC 2.1.1.45). Catalysed by thymidylate synthase: IS519_07775.
(5) dTMP <=> dTDP. ATP + dTMP <=> ADP + dTDP (R02094, EC 2.7.4.9). Catalysed by dTMP kinase: IS519_15820.
(6) dTDP <=> dTTP. ATP + dTDP <=> ADP + dTTP (R02093, EC 2.7.4.6). Catalysed by nucleoside-diphosphate kinase: ndk.

Reaction sequence 79 (genes listed for only part of it)
(1) Pyruvate <=> (R)-2-Methylmalate. Reaction R07399. No gene is listed for this step.
(2) (R)-2-Methylmalate <=> 2-Methylmaleate. (R)-2-Methylmalate <=> 2-Methylmaleate + H2O (R03896, EC 4.2.1.35). Catalysed by 3-isopropylmalate/(R)-2-methylmalate dehydratase large subunit: leuC; 3-isopropylmalate/(R)-2-methylmalate dehydratase small subunit: leuD.
(3) 2-Methylmaleate <=> D-erythro-3-Methylmalate. 2-Methylmaleate + H2O <=> D-erythro-3-Methylmalate (R03898, EC 4.2.1.35). Catalysed by 3-isopropylmalate/(R)-2-methylmalate dehydratase large subunit: leuC; 3-isopropylmalate/(R)-2-methylmalate dehydratase small subunit: leuD.
(4) D-erythro-3-Methylmalate <=> 2-Oxobutanoate. 2-Oxobutanoate + CO2 + NADH + H+ <=> D-erythro-3-Methylmalate + NAD+ (R00994, EC 1.1.1.85). Catalysed by 3-isopropylmalate dehydrogenase: leuB.

Reaction sequence 80 (genes listed for only part of it)
(1) L-Methionine <=> S-Adenosyl-L-methionine. Orthophosphate + Diphosphate + S-Adenosyl-L-methionine <=> ATP + L-Methionine + H2O (R00177, EC 2.5.1.6). Catalysed by S-adenosylmethionine synthetase: metK (IS519_12820).
(2) S-Adenosyl-L-methionine <=> S-Adenosyl-L-homocysteine. Reaction R10404. No gene is listed for this step.
(3) S-Adenosyl-L-homocysteine <=> S-Ribosyl-L-homocysteine. S-Adenosyl-L-homocysteine + H2O <=> S-Ribosyl-L-homocysteine + Adenine (R00194, EC 3.2.2.9). Catalysed by adenosylhomocysteine nucleosidase: mtnN (IS519_07980).
(4) S-Ribosyl-L-homocysteine <=> L-Homocysteine. S-Ribosyl-L-homocysteine <=> (S)-4,5-Dihydroxypentane-2,3-dione + L-Homocysteine (R01291, EC 4.4.1.21). Catalysed by S-ribosylhomocysteine lyase: luxS (IS519_13195).
(5) L-Homocysteine <=> L-Cystathionine. Reaction R10305. No gene is listed for this step.
(6) L-Cystathionine <=> L-Cysteine. Reaction R01001. No gene is listed for this step.

Reaction sequence 81 (genes listed for only part of it)
(1) L-Arginine <=> N2-Succinyl-L-arginine. Succinyl-CoA + L-Arginine <=> CoA + N2-Succinyl-L-arginine (R00832, EC 2.3.1.109). Catalysed by arginine N-succinyltransferase: astA (IS519_11845).
(2) N2-Succinyl-L-arginine <=> N2-Succinyl-L-ornithine. Reaction R04189. No gene is listed for this step.
(3) N2-Succinyl-L-ornithine <=> N-Succinyl-L-glutamate 5-semialdehyde. Reaction R04217. No gene is listed for this step.
(4) N-Succinyl-L-glutamate 5-semialdehyde <=> N-Succinyl-L-glutamate. N-Succinyl-L-glutamate 5-semialdehyde + NAD+ + H2O <=> N-Succinyl-L-glutamate + NADH + H+ (R05049, EC 1.2.1.71). Catalysed by succinylglutamic semialdehyde dehydrogenase: astD (IS519_11850).
(5) N-Succinyl-L-glutamate <=> L-Glutamate. N-Succinyl-L-glutamate + H2O <=> L-Glutamate + Succinate (R00411, EC 3.5.1.96). Catalysed by succinylglutamate desuccinylase: IS519_03220.

Reaction sequence 82 (genes listed for only part of it)
(1) Dimethylallyl diphosphate + Isopentenyl diphosphate <=> Geranyl diphosphate. Dimethylallyl diphosphate + Isopentenyl diphosphate <=> Diphosphate + Geranyl diphosphate (R01658, EC 2.5.1.1). Catalysed by farnesyl diphosphate synthase: ispA (IS519_14210).
(2) Geranyl diphosphate + Isopentenyl diphosphate <=> trans,trans-Farnesyl diphosphate. Geranyl diphosphate + Isopentenyl diphosphate <=> Diphosphate + trans,trans-Farnesyl diphosphate (R02003, EC 2.5.1.10). Catalysed by farnesyl diphosphate synthase: ispA.
(3) trans,trans-Farnesyl diphosphate + Isopentenyl diphosphate <=> Geranylgeranyl diphosphate. Reaction R02061. No gene is listed for this step.

Reaction sequence 83 (genes listed for only part of it)
(1) L-Arginine <=> Agmatine. L-Arginine <=> Agmatine + CO2 (R00566, EC 4.1.1.19). Catalysed by arginine decarboxylase: speA (IS519_00655).
(2) Agmatine <=> Putrescine. Agmatine + H2O <=> Putrescine + Urea (R01157, EC 3.5.3.11). Catalysed by agmatinase: speB (IS519_00660).
(3) New starting compound: S-Adenosyl-L-methionine <=> S-Adenosylmethioninamine. Reaction R00178. No gene is listed for this step.
(4) S-Adenosylmethioninamine + Putrescine <=> Spermidine. Reaction R01920. No gene is listed for this step.

Reaction sequence 84 (genes listed for only part of it)
(1) Triacylglycerol <=> 1,2-Diacyl-sn-glycerol. Triacylglycerol + H2O <=> 1,2-Diacyl-sn-glycerol + Fatty acid (R02250, EC 3.1.1.3). Catalysed by triacylglycerol lipase: IS519_18575.
(2) 1,2-Diacyl-sn-glycerol <=> 1-Acylglycerol. 1,2-Diacyl-sn-glycerol + H2O <=> 1-Acylglycerol + Fatty acid (R02687, EC 3.1.1.3). Catalysed by triacylglycerol lipase: IS519_18575.
(3) 1-Acylglycerol <=> Glycerol. Reaction R01351. No gene is listed for this step.

Reaction sequence 85 (genes listed for only part of it)
(1) UDP-N-acetyl-alpha-D-glucosamine <=> N-Acetyl-D-mannosamine. UDP-N-acetyl-alpha-D-glucosamine + H2O <=> N-Acetyl-D-mannosamine + UDP (R00414, EC 3.2.1.183). Catalysed by UDP-N-acetylglucosamine 2-epimerase (hydrolysing): neuC (IS519_09530).
(2) N-Acetyl-D-mannosamine <=> N-Acetylneuraminate. N-Acetylneuraminate + Orthophosphate <=> N-Acetyl-D-mannosamine + Phosphoenolpyruvate + H2O (R01804, EC 2.5.1.56). Catalysed by N-acetylneuraminate synthase: IS519_09525.
(3) N-Acetylneuraminate <=> CMP-N-acetylneuraminate. Reaction R01117. No gene is listed for this step.

Reaction sequence 86 (genes listed for only part of it)
(1) Sedoheptulose 7-phosphate <=> D-glycero-alpha-D-manno-Heptose 7-phosphate (R09769, EC 5.3.1.28). Catalysed by D-sedoheptulose 7-phosphate isomerase: lpcA.
(2) D-glycero-alpha-D-manno-Heptose 7-phosphate <=> D-glycero-alpha-D-manno-Heptose 1,7-bisphosphate. Reaction R09770. No gene is listed for this step.
(3) D-glycero-alpha-D-manno-Heptose 1,7-bisphosphate <=> D-glycero-alpha-D-manno-Heptose 1-phosphate. D-glycero-alpha-D-manno-Heptose 1,7-bisphosphate + H2O <=> D-glycero-alpha-D-manno-Heptose 1-phosphate + Orthophosphate (R09771, EC 3.1.3.83). Catalysed by D-glycero-D-manno-heptose 1,7-bisphosphate phosphatase: gmhB.
(4) D-glycero-alpha-D-manno-Heptose 1-phosphate <=> GDP-D-glycero-alpha-D-manno-heptose. Reaction R09772. No gene is listed for this step.

Reaction sequence 87 (genes listed for only part of it)
(1) 6-Sulfo-beta-D-quinovose <=> 6-Deoxy-6-sulfo-D-fructose (R10765, EC 5.3.1.31). Catalysed by sulfoquinovose isomerase: IS519_24280.
(2) 6-Deoxy-6-sulfo-D-fructose <=> 6-Deoxy-6-sulfo-D-fructose 1-phosphate. ATP + 6-Deoxy-6-sulfo-D-fructose <=> ADP + 6-Deoxy-6-sulfo-D-fructose 1-phosphate (R10970, EC 2.7.1.184). Catalysed by sulfofructose kinase: IS519_24300.
(3) 6-Deoxy-6-sulfo-D-fructose 1-phosphate <=> (2S)-3-Sulfolactaldehyde. Reaction R10760. No gene is listed for this step.
(4) (2S)-3-Sulfolactaldehyde <=> (2S)-2,3-Dihydroxypropane-1-sulfonate. (2S)-2,3-Dihydroxypropane-1-sulfonate + NAD+ <=> (2S)-3-Sulfolactaldehyde + NADH + H+ (R10719, EC 1.1.1.373). Catalysed by 4-hydroxybutyrate dehydrogenase / sulfolactaldehyde 3-reductase: yihU (IS519_24295).

Further reactions
- 3-Hydroxypropionyl-CoA <=> Propenoyl-CoA. 3-Hydroxypropionyl-CoA <=> Propenoyl-CoA + H2O (R03045, EC 4.2.1.17). Catalysed by 3-hydroxyacyl-CoA dehydrogenase / enoyl-CoA hydratase / 3-hydroxybutyryl-CoA epimerase: fadJ; 3-hydroxyacyl-CoA dehydrogenase / enoyl-CoA hydratase / 3-hydroxybutyryl-CoA epimerase / enoyl-CoA isomerase: fadB.
- Propenoyl-CoA <=> Propanoyl-CoA. Propanoyl-CoA + NADP+ <=> Propenoyl-CoA + NADPH + H+ (R00919, EC 1.3.1.-). Catalysed by acrylyl-CoA reductase (NADPH): IS519_10555.
- Acetaldehyde <=> Acetyl-CoA. Acetaldehyde + CoA + NAD+ <=> Acetyl-CoA + NADH + H+ (R00228, EC 1.2.1.10). Catalysed by acetaldehyde dehydrogenase / alcohol dehydrogenase: adhE (IS519_15480).
- 3-Oxo-OPC8-CoA <=> OPC6-CoA. OPC6-CoA + Acetyl-CoA <=> CoA + 3-Oxo-OPC8-CoA (R07891, EC 2.3.1.16). Catalysed by acetyl-CoA acyltransferase: fadI, fadA.
- 3-Oxo-OPC6-CoA <=> OPC4-CoA. OPC4-CoA + Acetyl-CoA <=> CoA + 3-Oxo-OPC6-CoA (R07895, EC 2.3.1.16). Catalysed by acetyl-CoA acyltransferase: fadI, fadA.
- 3-Oxo-OPC4-CoA <=> (+)-7-Isojasmonic acid CoA. (+)-7-Isojasmonic acid CoA + Acetyl-CoA <=> CoA + 3-Oxo-OPC4-CoA (R07899, EC 2.3.1.16). Catalysed by acetyl-CoA acyltransferase: fadI, fadA.
- Acetoacetyl-CoA <=> (R)-3-Hydroxybutanoyl-CoA. (R)-3-Hydroxybutanoyl-CoA + NADP+ <=> Acetoacetyl-CoA + NADPH + H+ (R01977, EC 1.1.1.36). Catalysed by acetoacetyl-CoA reductase: IS519_20545.
- 2-Oxoglutarate <=> L-Glutamate. L-Glutamate + NADP+ + H2O <=> 2-Oxoglutarate + Ammonia + NADPH + H+ (R00248, EC 1.4.1.13). Catalysed by glutamate synthase (NADPH) large chain: gltB (IS519_07955), gltB (IS519_07965); glutamate synthase (NADPH) small chain: IS519_07960, IS519_07970.
- D-Erythrose 4-phosphate + Glycerone phosphate <=> Sedoheptulose 1,7-bisphosphate. Sedoheptulose 1,7-bisphosphate <=> Glycerone phosphate + D-Erythrose 4-phosphate (R01829, EC 4.1.2.13). Catalysed by fructose-bisphosphate aldolase, class II: fbaA, IS519_17495, IS519_24275.
- 5'-Methylthioadenosine <=> 5-Methylthio-D-ribose. 5'-Methylthioadenosine + H2O <=> Adenine + 5-Methylthio-D-ribose (R01401, EC 3.2.2.9). Catalysed by adenosylhomocysteine nucleosidase: mtnN.
- 5'-Methylthioadenosine <=> S-Methyl-5-thio-D-ribose 1-phosphate. 5'-Methylthioadenosine + Orthophosphate <=> Adenine + S-Methyl-5-thio-D-ribose 1-phosphate (R01402, EC 2.4.2.28). Catalysed by purine-nucleoside/S-methyl-5'-thioadenosine phosphorylase / adenosine deaminase: pgeF.
- 4-Methylthio-2-oxobutanoic acid <=> L-Methionine. 4-Methylthio-2-oxobutanoic acid + L-Glutamate <=> L-Methionine + 2-Oxoglutarate (R07396, EC 2.6.1.57). Catalysed by aromatic-amino-acid transaminase: IS519_03980.

Name of this pathway: Metabolic pathways - Vibrio crassostreae
KEGG pathway vcra01100
